Transport, periplasmatic in Escherichia coli O111 H8 str CVM9570 (part 6 of 6)
Subsystem of AGORA2 Escherichia coli O111 H8 str CVM9570, a genome-scale metabolic model of Escherichia coli O111 H8 str CVM9570, version 2.01. It holds 1132 reactions.

- SCH 488128 [extracellular space] <-> SCH 488128 [periplasm]. SCH 488128 diffusion extracellular to periplasm, no gene assigned.
- H+ [periplasm] + SCH 488128 [periplasm] -> H+ [cytosol] + SCH 488128 [cytosol]. Glucuronate transport in via proton symport SCH 488128, periplasmatic, no gene assigned.
- SCH 57871 Glucuronide [extracellular space] <-> SCH 57871 Glucuronide [periplasm]. SCH 57871 Glucuronide diffusion extracellular to periplasm, no gene assigned.
- H+ [periplasm] + SCH 57871 Glucuronide [periplasm] -> H+ [cytosol] + SCH 57871 Glucuronide [cytosol]. Glucuronate transport in via proton symport SCH 57871 Glucuronide, periplasmatic, no gene assigned.
- SCH 57871 [cytosol] -> SCH 57871 [periplasm]. beta-glucuronidase reaction product export SCH 57871, periplasmatic, no gene assigned.
- SCH 57871 [extracellular space] <-> SCH 57871 [periplasm]. SCH 57871 diffusion extracellular to periplasm, no gene assigned.
- selenite [extracellular space] <-> selenite [periplasm]. selenite diffusion extracellular to periplasm, no gene assigned.
- selenate [extracellular space] <-> selenate [periplasm]. selenate diffusion extracellular to periplasm, no gene assigned.
- D-serine [extracellular space] <-> D-serine [periplasm]. D-serine diffusion extracellular to periplasm, no gene assigned.
- H+ [periplasm] + D-serine [periplasm] <-> H+ [cytosol] + D-serine [cytosol]. d_Serine transport via proton symport, periplasmatic, no gene assigned.
- L-serine [extracellular space] <-> L-serine [periplasm]. L-serine diffusion extracellular to periplasm, no gene assigned.
- H+ [periplasm] + L-serine [periplasm] -> H+ [cytosol] + L-serine [cytosol]. Major Facilitator (Mfs) Tcdb:2.A.18.8.1, periplasmatic, no gene assigned.
- L-serine [periplasm] <-> L-serine [cytosol]. Major Facilitator (Mfs) Tcdb:2.A.1.44.1, periplasmatic, no gene assigned.
- Nw 1689 Acyl Glucuronide [extracellular space] <-> Nw 1689 Acyl Glucuronide [periplasm]. Nw 1689 Acyl Glucuronide diffusion extracellular to periplasm, no gene assigned.
- H+ [periplasm] + Nw 1689 Acyl Glucuronide [periplasm] -> H+ [cytosol] + Nw 1689 Acyl Glucuronide [cytosol]. Glucuronate transport in via proton symport Nw 1689 Acyl Glucuronide, periplasmatic, no gene assigned.
- Nw 1689 (N-Dealkylated Safinamide) [cytosol] -> Nw 1689 (N-Dealkylated Safinamide) [periplasm]. beta-glucuronidase reaction product export Nw 1689 (N-Dealkylated Safinamide), periplasmatic, no gene assigned.
- Nw 1689 (N-Dealkylated Safinamide) [extracellular space] <-> Nw 1689 (N-Dealkylated Safinamide) [periplasm]. Nw 1689 (N-Dealkylated Safinamide) diffusion extracellular to periplasm, no gene assigned.
- Sulfathiazole Glucuronide [extracellular space] <-> Sulfathiazole Glucuronide [periplasm]. Sulfathiazole Glucuronide diffusion extracellular to periplasm, no gene assigned.
- H+ [periplasm] + Sulfathiazole Glucuronide [periplasm] -> H+ [cytosol] + Sulfathiazole Glucuronide [cytosol]. Glucuronate transport in via proton symport Sulfathiazole Glucuronide, periplasmatic, no gene assigned.
- Sulfathiazole [cytosol] -> Sulfathiazole [periplasm]. beta-glucuronidase reaction product export Sulfathiazole, periplasmatic, no gene assigned.
- Sulfathiazole [extracellular space] <-> Sulfathiazole [periplasm]. Sulfathiazole diffusion extracellular to periplasm, no gene assigned.
- Siroheme [extracellular space] <-> Siroheme [periplasm]. Siroheme diffusion extracellular to periplasm, no gene assigned.
- ATP [cytosol] + H2O [cytosol] + Siroheme [periplasm] -> ADP [cytosol] + H+ [cytosol] + phosphate [cytosol] + Siroheme [cytosol]. Siroheme transport via ABC system, periplasmatic, no gene assigned.
- simvastatin-acyl-glucuronide [extracellular space] <-> simvastatin-acyl-glucuronide [periplasm]. simvastatin-acyl-glucuronide diffusion extracellular to periplasm, no gene assigned.
- H+ [periplasm] + simvastatin-acyl-glucuronide [periplasm] -> H+ [cytosol] + simvastatin-acyl-glucuronide [cytosol]. Glucuronate transport in via proton symport simvastatin-acyl-glucuronide, periplasmatic, no gene assigned.
- 2-Sulfamoylacetylphenol Glucuronide [extracellular space] <-> 2-Sulfamoylacetylphenol Glucuronide [periplasm]. 2-Sulfamoylacetylphenol Glucuronide diffusion extracellular to periplasm, no gene assigned.
- H+ [periplasm] + 2-Sulfamoylacetylphenol Glucuronide [periplasm] -> H+ [cytosol] + 2-Sulfamoylacetylphenol Glucuronide [cytosol]. Glucuronate transport in via proton symport 2-Sulfamoylacetylphenol Glucuronide, periplasmatic, no gene assigned.
- 2-Sulfamoylacetylphenol [cytosol] -> 2-Sulfamoylacetylphenol [periplasm]. beta-glucuronidase reaction product export 2-Sulfamoylacetylphenol, periplasmatic, no gene assigned.
- 2-Sulfamoylacetylphenol [extracellular space] <-> 2-Sulfamoylacetylphenol [periplasm]. 2-Sulfamoylacetylphenol diffusion extracellular to periplasm, no gene assigned.
- simvastatin dihydroxy acid form [cytosol] -> simvastatin dihydroxy acid form [periplasm]. beta-glucuronidase reaction product export simvastatin dihydroxy acid form, periplasmatic, no gene assigned.
- simvastatin dihydroxy acid form [extracellular space] <-> simvastatin dihydroxy acid form [periplasm]. simvastatin dihydroxy acid form diffusion extracellular to periplasm, no gene assigned.
- SN38 glucuronide [extracellular space] <-> SN38 glucuronide [periplasm]. SN38 glucuronide diffusion extracellular to periplasm, no gene assigned.
- H+ [periplasm] + SN38 glucuronide [periplasm] -> H+ [cytosol] + SN38 glucuronide [cytosol]. Glucuronate transport in via proton symport SN38 glucuronide, periplasmatic, no gene assigned.
- SN-38 [cytosol] -> SN-38 [periplasm]. beta-glucuronidase reaction product export SN-38 (active metabolite of irinotecan), periplasmatic, no gene assigned.
- SN-38 [extracellular space] <-> SN-38 [periplasm]. SN-38 diffusion extracellular to periplasm, no gene assigned.
- sulfate [extracellular space] <-> sulfate [periplasm]. sulfate diffusion extracellular to periplasm, no gene assigned.
- H+ [periplasm] + sulfate [periplasm] <-> H+ [cytosol] + sulfate [cytosol]. sulfate transport in via proton symport, periplasmatic, no gene assigned.
- ATP [cytosol] + H2O [cytosol] + sulfate [periplasm] -> ADP [cytosol] + H+ [cytosol] + phosphate [cytosol] + sulfate [cytosol]. sulfate transport via ABC system, periplasmatic (EC 3.6.3.25), no gene assigned.
- Spermidine [extracellular space] <-> Spermidine [periplasm]. Spermidine diffusion extracellular to periplasm, no gene assigned.
- ATP [cytosol] + H2O [cytosol] + Spermidine [periplasm] -> ADP [cytosol] + H+ [cytosol] + phosphate [cytosol] + Spermidine [cytosol]. spermidine transport via ABC system, periplasmatic (EC 3.6.3.31), no gene assigned.
- Sulfinpyrazone Glucuronide [extracellular space] <-> Sulfinpyrazone Glucuronide [periplasm]. Sulfinpyrazone Glucuronide diffusion extracellular to periplasm, no gene assigned.
- H+ [periplasm] + Sulfinpyrazone Glucuronide [periplasm] -> H+ [cytosol] + Sulfinpyrazone Glucuronide [cytosol]. Glucuronate transport in via proton symport Sulfinpyrazone Glucuronide, periplasmatic, no gene assigned.
- Sulfinpyrazone Sulfone Glucuronide [extracellular space] <-> Sulfinpyrazone Sulfone Glucuronide [periplasm]. Sulfinpyrazone Sulfone Glucuronide diffusion extracellular to periplasm, no gene assigned.
- H+ [periplasm] + Sulfinpyrazone Sulfone Glucuronide [periplasm] -> H+ [cytosol] + Sulfinpyrazone Sulfone Glucuronide [cytosol]. Glucuronate transport in via proton symport Sulfinpyrazone Sulfone Glucuronide, periplasmatic, no gene assigned.
- Sulfinpyrazone Sulfone [cytosol] -> Sulfinpyrazone Sulfone [periplasm]. beta-glucuronidase reaction product export Sulfinpyrazone Sulfone, periplasmatic, no gene assigned.
- Sulfinpyrazone Sulfone [extracellular space] <-> Sulfinpyrazone Sulfone [periplasm]. Sulfinpyrazone Sulfone diffusion extracellular to periplasm, no gene assigned.
- Sulfinpyrazone [cytosol] -> Sulfinpyrazone [periplasm]. beta-glucuronidase reaction product export Sulfinpyrazone, periplasmatic, no gene assigned.
- Sulfinpyrazone [extracellular space] <-> Sulfinpyrazone [periplasm]. Sulfinpyrazone diffusion extracellular to periplasm, no gene assigned.
- Sitagliptin M3 (Ether Glucuronide Conjugate Of A Hydroxylated Derivative) [extracellular space] <-> Sitagliptin M3 (Ether Glucuronide Conjugate Of A Hydroxylated Derivative) [periplasm]. Sitagliptin M3 (Ether Glucuronide Conjugate Of A Hydroxylated Derivative) diffusion extracellular to periplasm, no gene assigned.
- H+ [periplasm] + Sitagliptin M3 (Ether Glucuronide Conjugate Of A Hydroxylated Derivative) [periplasm] -> H+ [cytosol] + Sitagliptin M3 (Ether Glucuronide Conjugate Of A Hydroxylated Derivative) [cytosol]. Glucuronate transport in via proton symport Sitagliptin M3 (Ether Glucuronide Conjugate Of A Hydroxylated Derivative), periplasm... <Preview truncated at 128 characters>, no gene assigned.
- Sitagliptin M4 (N-Carbomyl Glucuronide Conjugate) [extracellular space] <-> Sitagliptin M4 (N-Carbomyl Glucuronide Conjugate) [periplasm]. Sitagliptin M4 (N-Carbomyl Glucuronide Conjugate) diffusion extracellular to periplasm, no gene assigned.
- H+ [periplasm] + Sitagliptin M4 (N-Carbomyl Glucuronide Conjugate) [periplasm] -> H+ [cytosol] + Sitagliptin M4 (N-Carbomyl Glucuronide Conjugate) [cytosol]. Glucuronate transport in via proton symport Sitagliptin M4 (N-Carbomyl Glucuronide Conjugate), periplasmatic, no gene assigned.
- Sitagliptin [cytosol] -> Sitagliptin [periplasm]. beta-glucuronidase reaction product export Sitagliptin, periplasmatic, no gene assigned.
- Sitagliptin [extracellular space] <-> Sitagliptin [periplasm]. Sitagliptin diffusion extracellular to periplasm, no gene assigned.
- Sucrose [extracellular space] <-> Sucrose [periplasm]. Sucrose diffusion extracellular to periplasm, no gene assigned.
- Phosphoenolpyruvate [cytosol] + Sucrose [periplasm] -> Pyruvate [cytosol] + Sucrose 6-phosphate [cytosol]. sucrose transport via PEP:Pyr PTS, periplasmatic, no gene assigned.
- sulfoacetate [extracellular space] <-> sulfoacetate [periplasm]. sulfoacetate diffusion extracellular to periplasm, no gene assigned.
- ATP [cytosol] + H2O [cytosol] + sulfoacetate [periplasm] -> ADP [cytosol] + H+ [cytosol] + phosphate [cytosol] + sulfoacetate [cytosol]. sulfoacetate transport via ABC system, periplasmatic, no gene assigned.
- S-4-Hydroxywarfarin Glucuronate [extracellular space] <-> S-4-Hydroxywarfarin Glucuronate [periplasm]. S-4-Hydroxywarfarin Glucuronate diffusion extracellular to periplasm, no gene assigned.
- S-4-Hydroxywarfarin Glucuronate [periplasm] + H+ [periplasm] -> S-4-Hydroxywarfarin Glucuronate [cytosol] + H+ [cytosol]. Glucuronate transport in via proton symport S-4-Hydroxywarfarin Glucuronate, periplasmatic, no gene assigned.
- S-4-Hydroxywarfarin [cytosol] -> S-4-Hydroxywarfarin [periplasm]. beta-glucuronidase reaction product export S-4-Hydroxywarfarin, periplasmatic, no gene assigned.
- S-4-Hydroxywarfarin [extracellular space] <-> S-4-Hydroxywarfarin [periplasm]. S-4-Hydroxywarfarin diffusion extracellular to periplasm, no gene assigned.
- S-6-Hydroxywarfarin Glucuronate [extracellular space] <-> S-6-Hydroxywarfarin Glucuronate [periplasm]. S-6-Hydroxywarfarin Glucuronate diffusion extracellular to periplasm, no gene assigned.
- S-6-Hydroxywarfarin Glucuronate [periplasm] + H+ [periplasm] -> S-6-Hydroxywarfarin Glucuronate [cytosol] + H+ [cytosol]. Glucuronate transport in via proton symport S-6-Hydroxywarfarin Glucuronate, periplasmatic, no gene assigned.
- S-6-Hydroxywarfarin [cytosol] -> S-6-Hydroxywarfarin [periplasm]. beta-glucuronidase reaction product export S-6-Hydroxywarfarin, periplasmatic, no gene assigned.
- S-6-Hydroxywarfarin [extracellular space] <-> S-6-Hydroxywarfarin [periplasm]. S-6-Hydroxywarfarin diffusion extracellular to periplasm, no gene assigned.
- D-Tagaturonate [extracellular space] <-> D-Tagaturonate [periplasm]. D-Tagaturonate diffusion extracellular to periplasm, no gene assigned.
- ATP [cytosol] + H2O [cytosol] + D-Tagaturonate [periplasm] -> ADP [cytosol] + H+ [cytosol] + phosphate [cytosol] + D-Tagaturonate [cytosol]. D-Tagaturonate transport via ABC system, periplasmatic, no gene assigned.
- N-(2-Methyl-3-Chlorophenyl)-Anthranilic Acid [extracellular space] <-> N-(2-Methyl-3-Chlorophenyl)-Anthranilic Acid [periplasm]. N-(2-Methyl-3-Chlorophenyl)-Anthranilic Acid diffusion extracellular to periplasm, no gene assigned.
- H+ [periplasm] + N-(2-Methyl-3-Chlorophenyl)-Anthranilic Acid [periplasm] -> H+ [cytosol] + N-(2-Methyl-3-Chlorophenyl)-Anthranilic Acid [cytosol]. Glucuronate transport in via proton symport N-(2-Methyl-3-Chlorophenyl)-Anthranilic Acid, periplasmatic, no gene assigned.
- Taurine [extracellular space] <-> Taurine [periplasm]. Taurine diffusion extracellular to periplasm, no gene assigned.
- ATP [cytosol] + H2O [cytosol] + Taurine [periplasm] -> ADP [cytosol] + H+ [cytosol] + phosphate [cytosol] + Taurine [cytosol]. taurine transport via ABC system, periplasmatic (EC 3.6.3.36), no gene assigned.
- Troglitazone Glucuronide [extracellular space] <-> Troglitazone Glucuronide [periplasm]. Troglitazone Glucuronide diffusion extracellular to periplasm, no gene assigned.
- H+ [periplasm] + Troglitazone Glucuronide [periplasm] -> H+ [cytosol] + Troglitazone Glucuronide [cytosol]. Glucuronate transport in via proton symport Troglitazone Glucuronide, periplasmatic, no gene assigned.
- Troglitazone [cytosol] -> Troglitazone [periplasm]. beta-glucuronidase reaction product export Troglitazone, periplasmatic, no gene assigned.
- Troglitazone [extracellular space] <-> Troglitazone [periplasm]. Troglitazone diffusion extracellular to periplasm, no gene assigned.
- 5,6,7,8-Tetrahydrofolate [cytosol] -> 5,6,7,8-Tetrahydrofolate [periplasm]. Tetrahydrofolate secretion, periplasmatic, no gene assigned.
- 5,6,7,8-Tetrahydrofolate [extracellular space] <-> 5,6,7,8-Tetrahydrofolate [periplasm]. 5,6,7,8-Tetrahydrofolate diffusion extracellular to periplasm, no gene assigned.
- Thiamin [extracellular space] <-> Thiamin [periplasm]. Thiamin diffusion extracellular to periplasm, no gene assigned.
- ATP [cytosol] + H2O [cytosol] + Thiamin [periplasm] -> ADP [cytosol] + H+ [cytosol] + phosphate [cytosol] + Thiamin [cytosol]. thiamine transport via ABC system, periplasmatic, no gene assigned.
- Thiamin [cytosol] -> Thiamin [periplasm]. Thiamine export via diffusion, periplasmatic, no gene assigned.
- L-threonine [extracellular space] <-> L-threonine [periplasm]. L-threonine diffusion extracellular to periplasm, no gene assigned.
- H+ [periplasm] + L-threonine [periplasm] <-> H+ [cytosol] + L-threonine [cytosol]. L-threonine reversible transport via proton symport, periplasmatic, no gene assigned.
- thiomethyl-sulphoxide-conjugate-acetaminophen [cytosol] -> thiomethyl-sulphoxide-conjugate-acetaminophen [periplasm]. beta-glucuronidase reaction product export thiomethyl-sulphoxide-conjugate-acetaminophen, periplasmatic, no gene assigned.
- thiomethyl-sulphoxide-conjugate-acetaminophen [extracellular space] <-> thiomethyl-sulphoxide-conjugate-acetaminophen [periplasm]. thiomethyl-sulphoxide-conjugate-acetaminophen diffusion extracellular to periplasm, no gene assigned.
- Thymidine [extracellular space] <-> Thymidine [periplasm]. Thymidine diffusion extracellular to periplasm, no gene assigned.
- H+ [periplasm] + Thymidine [periplasm] <-> H+ [cytosol] + Thymidine [cytosol]. Thymidine Transport in via Proton Symport Reversible, periplasmatic, no gene assigned.
- Tolfenamic Acid 1A [cytosol] -> Tolfenamic Acid 1A [periplasm]. beta-glucuronidase reaction product export Tolfenamic Acid 1A, periplasmatic, no gene assigned.
- Tolfenamic Acid 1A [extracellular space] <-> Tolfenamic Acid 1A [periplasm]. Tolfenamic Acid 1A diffusion extracellular to periplasm, no gene assigned.
- Tolfenamic Acid 1B [cytosol] -> Tolfenamic Acid 1B [periplasm]. beta-glucuronidase reaction product export Tolfenamic Acid 1B, periplasmatic, no gene assigned.
- Tolfenamic Acid 1B [extracellular space] <-> Tolfenamic Acid 1B [periplasm]. Tolfenamic Acid 1B diffusion extracellular to periplasm, no gene assigned.
- Tolfenamic Acid 1X [cytosol] -> Tolfenamic Acid 1X [periplasm]. beta-glucuronidase reaction product export Tolfenamic Acid 1X, periplasmatic, no gene assigned.
- Tolfenamic Acid 1X [extracellular space] <-> Tolfenamic Acid 1X [periplasm]. Tolfenamic Acid 1X diffusion extracellular to periplasm, no gene assigned.
- Tolfenamic Acid 2A [cytosol] -> Tolfenamic Acid 2A [periplasm]. beta-glucuronidase reaction product export Tolfenamic Acid 2A, periplasmatic, no gene assigned.
- Tolfenamic Acid 2A [extracellular space] <-> Tolfenamic Acid 2A [periplasm]. Tolfenamic Acid 2A diffusion extracellular to periplasm, no gene assigned.
- Tolfenamic Acid 2 [cytosol] -> Tolfenamic Acid 2 [periplasm]. beta-glucuronidase reaction product export Tolfenamic Acid 2, periplasmatic, no gene assigned.
- Tolfenamic Acid 2 [extracellular space] <-> Tolfenamic Acid 2 [periplasm]. Tolfenamic Acid 2 diffusion extracellular to periplasm, no gene assigned.
- Tolfenamic Acid 3 [cytosol] -> Tolfenamic Acid 3 [periplasm]. beta-glucuronidase reaction product export Tolfenamic Acid 3, periplasmatic, no gene assigned.
- Tolfenamic Acid 3 [extracellular space] <-> Tolfenamic Acid 3 [periplasm]. Tolfenamic Acid 3 diffusion extracellular to periplasm, no gene assigned.
- Tolfenamic Acid 4 [cytosol] -> Tolfenamic Acid 4 [periplasm]. beta-glucuronidase reaction product export Tolfenamic Acid 4, periplasmatic, no gene assigned.
- Tolfenamic Acid 4 [extracellular space] <-> Tolfenamic Acid 4 [periplasm]. Tolfenamic Acid 4 diffusion extracellular to periplasm, no gene assigned.
- N-(2-Hydroxymethyl-3-Chlorophenyl)-Anthranilic Acid [extracellular space] <-> N-(2-Hydroxymethyl-3-Chlorophenyl)-Anthranilic Acid [periplasm]. N-(2-Hydroxymethyl-3-Chlorophenyl)-Anthranilic Acid  diffusion extracellular to periplasm, no gene assigned.
- H+ [periplasm] + N-(2-Hydroxymethyl-3-Chlorophenyl)-Anthranilic Acid [periplasm] -> H+ [cytosol] + N-(2-Hydroxymethyl-3-Chlorophenyl)-Anthranilic Acid [cytosol]. Glucuronate transport in via proton symport N-(2-Hydroxymethyl-3-Chlorophenyl)-Anthranilic Acid, periplasmatic, no gene assigned.
- N-(2-Hydroxymethyl-3-Chloro-4-Hydroxyphenyl)-Anthranilic Acid [extracellular space] <-> N-(2-Hydroxymethyl-3-Chloro-4-Hydroxyphenyl)-Anthranilic Acid [periplasm]. N-(2-Hydroxymethyl-3-Chloro-4-Hydroxyphenyl)-Anthranilic Acid  diffusion extracellular to periplasm, no gene assigned.
- H+ [periplasm] + N-(2-Hydroxymethyl-3-Chloro-4-Hydroxyphenyl)-Anthranilic Acid [periplasm] -> H+ [cytosol] + N-(2-Hydroxymethyl-3-Chloro-4-Hydroxyphenyl)-Anthranilic Acid [cytosol]. Glucuronate transport in via proton symport N-(2-Hydroxymethyl-3-Chloro-4-Hydroxyphenyl)-Anthranilic Acid, periplasmatic, no gene assigned.
- N-(2-Formyl-3-Chlorophenyl) Anthranilic Acid [extracellular space] <-> N-(2-Formyl-3-Chlorophenyl) Anthranilic Acid [periplasm]. N-(2-Formyl-3-Chlorophenyl) Anthranilic Acid  diffusion extracellular to periplasm, no gene assigned.
- H+ [periplasm] + N-(2-Formyl-3-Chlorophenyl) Anthranilic Acid [periplasm] -> H+ [cytosol] + N-(2-Formyl-3-Chlorophenyl) Anthranilic Acid [cytosol]. Glucuronate transport in via proton symport N-(2-Formyl-3-Chlorophenyl) Anthranilic Acid, periplasmatic, no gene assigned.
- Tolfenamic Acid M4A [extracellular space] <-> Tolfenamic Acid M4A [periplasm]. Tolfenamic Acid M4A diffusion extracellular to periplasm, no gene assigned.
- H+ [periplasm] + Tolfenamic Acid M4A [periplasm] -> H+ [cytosol] + Tolfenamic Acid M4A [cytosol]. Glucuronate transport in via proton symport Tolfenamic Acid M4A, periplasmatic, no gene assigned.
- N-(2-Methyl-3- Chloro-4-Hydroxyphenyl)-Anthranilic Acid [extracellular space] <-> N-(2-Methyl-3- Chloro-4-Hydroxyphenyl)-Anthranilic Acid [periplasm]. N-(2-Methyl-3- Chloro-4-Hydroxyphenyl)-Anthranilic Acid  diffusion extracellular to periplasm, no gene assigned.
- H+ [periplasm] + N-(2-Methyl-3- Chloro-4-Hydroxyphenyl)-Anthranilic Acid [periplasm] -> H+ [cytosol] + N-(2-Methyl-3- Chloro-4-Hydroxyphenyl)-Anthranilic Acid [cytosol]. Glucuronate transport in via proton symport N-(2-Methyl-3- Chloro-4-Hydroxyphenyl)-Anthranilic Acid, periplasmatic, no gene assigned.
- Tolfenamic Acid M5A [extracellular space] <-> Tolfenamic Acid M5A [periplasm]. Tolfenamic Acid M5A diffusion extracellular to periplasm, no gene assigned.
- H+ [periplasm] + Tolfenamic Acid M5A [periplasm] -> H+ [cytosol] + Tolfenamic Acid M5A [cytosol]. Glucuronate transport in via proton symport Tolfenamic Acid M5A, periplasmatic, no gene assigned.
- Tolfenamic Acid M5B [extracellular space] <-> Tolfenamic Acid M5B [periplasm]. Tolfenamic Acid M5B diffusion extracellular to periplasm, no gene assigned.
- H+ [periplasm] + Tolfenamic Acid M5B [periplasm] -> H+ [cytosol] + Tolfenamic Acid M5B [cytosol]. Glucuronate transport in via proton symport Tolfenamic Acid M5B, periplasmatic, no gene assigned.
- N-(2-Methyl-3-Chloro-5-Hydroxyphenyl)-Anthranilic Acid [extracellular space] <-> N-(2-Methyl-3-Chloro-5-Hydroxyphenyl)-Anthranilic Acid [periplasm]. N-(2-Methyl-3-Chloro-5-Hydroxyphenyl)-Anthranilic Acid  diffusion extracellular to periplasm, no gene assigned.
- H+ [periplasm] + N-(2-Methyl-3-Chloro-5-Hydroxyphenyl)-Anthranilic Acid [periplasm] -> H+ [cytosol] + N-(2-Methyl-3-Chloro-5-Hydroxyphenyl)-Anthranilic Acid [cytosol]. Glucuronate transport in via proton symport N-(2-Methyl-3-Chloro-5-Hydroxyphenyl)-Anthranilic Acid, periplasmatic, no gene assigned.
- N-(2-Methyl-3-Chloro-5-Hydroxyphenyl)-Anthranilic Acid [cytosol] -> N-(2-Methyl-3-Chloro-5-Hydroxyphenyl)-Anthranilic Acid [periplasm]. beta-glucuronidase reaction product export N-(2-Methyl-3-Chloro-5-Hydroxyphenyl)-Anthranilic Acid, periplasmatic, no gene assigned.
- N-(2-Carboxy-3-Chlorophenyl)-Anthranilic Acid [extracellular space] <-> N-(2-Carboxy-3-Chlorophenyl)-Anthranilic Acid [periplasm]. N-(2-Carboxy-3-Chlorophenyl)-Anthranilic Acid  diffusion extracellular to periplasm, no gene assigned.
- H+ [periplasm] + N-(2-Carboxy-3-Chlorophenyl)-Anthranilic Acid [periplasm] -> H+ [cytosol] + N-(2-Carboxy-3-Chlorophenyl)-Anthranilic Acid [cytosol]. Glucuronate transport in via proton symport N-(2-Carboxy-3-Chlorophenyl)-Anthranilic Acid, periplasmatic, no gene assigned.
- N-(2-Methyl-3-Chloro-4-Metoxyphenyl)-Anthranilic Acid [extracellular space] <-> N-(2-Methyl-3-Chloro-4-Metoxyphenyl)-Anthranilic Acid [periplasm]. N-(2-Methyl-3-Chloro-4-Metoxyphenyl)-Anthranilic Acid  diffusion extracellular to periplasm, no gene assigned.
- H+ [periplasm] + N-(2-Methyl-3-Chloro-4-Metoxyphenyl)-Anthranilic Acid [periplasm] -> H+ [cytosol] + N-(2-Methyl-3-Chloro-4-Metoxyphenyl)-Anthranilic Acid [cytosol]. Glucuronate transport in via proton symport N-(2-Methyl-3-Chloro-4-Metoxyphenyl)-Anthranilic Acid, periplasmatic, no gene assigned.
- Tolfenamic Acid [cytosol] -> Tolfenamic Acid [periplasm]. beta-glucuronidase reaction product export Tolfenamic Acid, periplasmatic, no gene assigned.
- Tolfenamic Acid [extracellular space] <-> Tolfenamic Acid [periplasm]. Tolfenamic Acid diffusion extracellular to periplasm, no gene assigned.
- Telmisartan Glucuronide [extracellular space] <-> Telmisartan Glucuronide [periplasm]. Telmisartan Glucuronide diffusion extracellular to periplasm, no gene assigned.
- H+ [periplasm] + Telmisartan Glucuronide [periplasm] -> H+ [cytosol] + Telmisartan Glucuronide [cytosol]. Glucuronate transport in via proton symport Telmisartan Glucuronide, periplasmatic, no gene assigned.
- Telmisartan [cytosol] -> Telmisartan [periplasm]. beta-glucuronidase reaction product export Telmisartan, periplasmatic, no gene assigned.
- Telmisartan [extracellular space] <-> Telmisartan [periplasm]. Telmisartan diffusion extracellular to periplasm, no gene assigned.
- thiomethyl-conjugate-acetaminophen [cytosol] -> thiomethyl-conjugate-acetaminophen [periplasm]. beta-glucuronidase reaction product export thiomethyl-conjugate-acetaminophen, periplasmatic, no gene assigned.
- thiomethyl-conjugate-acetaminophen [extracellular space] <-> thiomethyl-conjugate-acetaminophen [periplasm]. thiomethyl-conjugate-acetaminophen diffusion extracellular to periplasm, no gene assigned.
- Trimethylamine N-oxide [extracellular space] <-> Trimethylamine N-oxide [periplasm]. Trimethylamine N-oxide diffusion extracellular to periplasm, no gene assigned.
- trimethylamine [extracellular space] <-> trimethylamine [periplasm]. trimethylamine diffusion extracellular to periplasm, no gene assigned.
- Tolcapone N-Acetyl Amino Glucuronide [extracellular space] <-> Tolcapone N-Acetyl Amino Glucuronide [periplasm]. Tolcapone N-Acetyl Amino Glucuronide diffusion extracellular to periplasm, no gene assigned.
- H+ [periplasm] + Tolcapone N-Acetyl Amino Glucuronide [periplasm] -> H+ [cytosol] + Tolcapone N-Acetyl Amino Glucuronide [cytosol]. Glucuronate transport in via proton symport Tolcapone N-Acetyl Amino Glucuronide, periplasmatic, no gene assigned.
- Tolcapone N-Acetyl Amino Metabolite [cytosol] -> Tolcapone N-Acetyl Amino Metabolite [periplasm]. beta-glucuronidase reaction product export Tolcapone N-Acetyl Amino Metabolite, periplasmatic, no gene assigned.
- Tolcapone N-Acetyl Amino Metabolite [extracellular space] <-> Tolcapone N-Acetyl Amino Metabolite [periplasm]. Tolcapone N-Acetyl Amino Metabolite diffusion extracellular to periplasm, no gene assigned.
- Tolcapone Amine Glucuronide [extracellular space] <-> Tolcapone Amine Glucuronide [periplasm]. Tolcapone Amine Glucuronide diffusion extracellular to periplasm, no gene assigned.
- H+ [periplasm] + Tolcapone Amine Glucuronide [periplasm] -> H+ [cytosol] + Tolcapone Amine Glucuronide [cytosol]. Glucuronate transport in via proton symport Tolcapone Amine Glucuronide, periplasmatic, no gene assigned.
- Tolcapone Amine Derivative [cytosol] -> Tolcapone Amine Derivative [periplasm]. beta-glucuronidase reaction product export Tolcapone Amine Derivative, periplasmatic, no gene assigned.
- Tolcapone Amine Derivative [extracellular space] <-> Tolcapone Amine Derivative [periplasm]. Tolcapone Amine Derivative diffusion extracellular to periplasm, no gene assigned.
- Tolcapone 3-Beta-D-Glucuronide [extracellular space] <-> Tolcapone 3-Beta-D-Glucuronide [periplasm]. Tolcapone 3-Beta-D-Glucuronide diffusion extracellular to periplasm, no gene assigned.
- H+ [periplasm] + Tolcapone 3-Beta-D-Glucuronide [periplasm] -> H+ [cytosol] + Tolcapone 3-Beta-D-Glucuronide [cytosol]. Glucuronate transport in via proton symport Tolcapone 3-Beta-D-Glucuronide, periplasmatic, no gene assigned.
- Tolcapone [cytosol] -> Tolcapone [periplasm]. beta-glucuronidase reaction product export Tolcapone?Ñ?è, periplasmatic, no gene assigned.
- Tolcapone [extracellular space] <-> Tolcapone [periplasm]. Tolcapone?Ñ?è diffusion extracellular to periplasm, no gene assigned.
- Tempol Hydroxylamine [cytosol] -> Tempol Hydroxylamine [periplasm]. beta-glucuronidase reaction product export Tempol Hydroxylamine, periplasmatic, no gene assigned.
- Tempol Hydroxylamine [extracellular space] <-> Tempol Hydroxylamine [periplasm]. Tempol Hydroxylamine diffusion extracellular to periplasm, no gene assigned.
- Tempol 1-O-Glucuronide And 4-O-Glucoside [extracellular space] <-> Tempol 1-O-Glucuronide And 4-O-Glucoside [periplasm]. Tempol 1-O-Glucuronide And 4-O-Glucoside diffusion extracellular to periplasm, no gene assigned.
- H+ [periplasm] + Tempol 1-O-Glucuronide And 4-O-Glucoside [periplasm] -> H+ [cytosol] + Tempol 1-O-Glucuronide And 4-O-Glucoside [cytosol]. Glucuronate transport in via proton symport Tempol 1-O-Glucuronide And 4-O-Glucoside, periplasmatic, no gene assigned.
- Tempol 4-O-Glucuronide [extracellular space] <-> Tempol 4-O-Glucuronide [periplasm]. Tempol 4-O-Glucuronide diffusion extracellular to periplasm, no gene assigned.
- H+ [periplasm] + Tempol 4-O-Glucuronide [periplasm] -> H+ [cytosol] + Tempol 4-O-Glucuronide [cytosol]. Glucuronate transport in via proton symport Tempol 4-O-Glucuronide, periplasmatic, no gene assigned.
- Tempol 4-O-Glucoside [cytosol] -> Tempol 4-O-Glucoside [periplasm]. beta-glucuronidase reaction product export Tempol 4-O-Glucoside, periplasmatic, no gene assigned.
- Tempol 4-O-Glucoside [extracellular space] <-> Tempol 4-O-Glucoside [periplasm]. Tempol 4-O-Glucoside diffusion extracellular to periplasm, no gene assigned.
- Trehalose [extracellular space] <-> Trehalose [periplasm]. Trehalose diffusion extracellular to periplasm, no gene assigned.
- Phosphoenolpyruvate [cytosol] + Trehalose [periplasm] -> Pyruvate [cytosol] + alpha,alpha-Trehalose 6-phosphate [cytosol]. trehalose transport via PEP:Pyr PTS, periplasmatic (EC 2.7.1.69), no gene assigned.
- L-tryptophan [extracellular space] <-> L-tryptophan [periplasm]. L-tryptophan diffusion extracellular to periplasm, no gene assigned.
- H+ [periplasm] + L-tryptophan [periplasm] <-> H+ [cytosol] + L-tryptophan [cytosol]. L-tryptophan reversible transport via proton symport, periplasmatic, no gene assigned.
- thiomethyl-sulphoxide-acetaminophen-glucuronide [extracellular space] <-> thiomethyl-sulphoxide-acetaminophen-glucuronide [periplasm]. thiomethyl-sulphoxide-acetaminophen-glucuronide diffusion extracellular to periplasm, no gene assigned.
- H+ [periplasm] + thiomethyl-sulphoxide-acetaminophen-glucuronide [periplasm] -> H+ [cytosol] + thiomethyl-sulphoxide-acetaminophen-glucuronide [cytosol]. Glucuronate transport in via proton symport thiomethyl-sulphoxide-acetaminophen-glucuronide, periplasmatic, no gene assigned.
- thiosulfate(2-) [extracellular space] <-> thiosulfate(2-) [periplasm]. thiosulfate(2-) diffusion extracellular to periplasm, no gene assigned.
- ATP [cytosol] + H2O [cytosol] + thiosulfate(2-) [periplasm] -> ADP [cytosol] + H+ [cytosol] + phosphate [cytosol] + thiosulfate(2-) [cytosol]. thiosulfate transport via ABC system, periplasmatic (EC 3.6.3.25), no gene assigned.
- tetradecanoate (n-C14:0) [extracellular space] <-> tetradecanoate (n-C14:0) [periplasm]. tetradecanoate (n-C14:0) diffusion extracellular to periplasm, no gene assigned.
- H+ [periplasm] + tetradecanoate (n-C14:0) [periplasm] -> H+ [cytosol] + tetradecanoate (n-C14:0) [cytosol]. Tetradecanoate transport via proton symport, periplasmatic, no gene assigned.
- L-tyrosine [extracellular space] <-> L-tyrosine [periplasm]. L-tyrosine diffusion extracellular to periplasm, no gene assigned.
- H+ [periplasm] + L-tyrosine [periplasm] <-> H+ [cytosol] + L-tyrosine [cytosol]. L-tyrosine reversible transport via proton symport, periplasmatic, no gene assigned.
- uracil [extracellular space] <-> uracil [periplasm]. uracil diffusion extracellular to periplasm, no gene assigned.
- H+ [periplasm] + uracil [periplasm] -> H+ [cytosol] + uracil [cytosol]. uracil transport in via proton symport, periplasmatic, no gene assigned.
- Uridine [extracellular space] <-> Uridine [periplasm]. Uridine diffusion extracellular to periplasm, no gene assigned.
- H+ [periplasm] + Uridine [periplasm] <-> H+ [cytosol] + Uridine [cytosol]. Uridine Transport in via Proton Symport Reversible, periplasmatic, no gene assigned.
- L-valine [extracellular space] <-> L-valine [periplasm]. L-valine diffusion extracellular to periplasm, no gene assigned.
- ATP [cytosol] + H2O [cytosol] + L-valine [periplasm] -> ADP [cytosol] + H+ [cytosol] + phosphate [cytosol] + L-valine [cytosol]. L-valine transport via ABC system, periplasmatic, no gene assigned.
- H+ [periplasm] + L-valine [periplasm] <-> H+ [cytosol] + L-valine [cytosol]. L-valine reversible transport via proton symport, periplasmatic, no gene assigned.
- Xanthine [extracellular space] <-> Xanthine [periplasm]. Xanthine diffusion extracellular to periplasm, no gene assigned.
- H+ [periplasm] + Xanthine [periplasm] -> H+ [cytosol] + Xanthine [cytosol]. xanthine transport in via proton symport, periplasmatic, no gene assigned.
- xanthosine [extracellular space] <-> xanthosine [periplasm]. xanthosine diffusion extracellular to periplasm, no gene assigned.
- H+ [periplasm] + xanthosine [periplasm] <-> H+ [cytosol] + xanthosine [cytosol]. Xanthosine transport via proton symport (periplasm), periplasmatic, no gene assigned.
- aldehydo-D-xylose [extracellular space] <-> aldehydo-D-xylose [periplasm]. aldehydo-D-xylose diffusion extracellular to periplasm, no gene assigned.
- ATP [cytosol] + H2O [cytosol] + aldehydo-D-xylose [periplasm] -> ADP [cytosol] + H+ [cytosol] + phosphate [cytosol] + aldehydo-D-xylose [cytosol]. D-xylose transport via ABC system, periplasmatic, no gene assigned.
- aldehydo-D-xylose [periplasm] <-> aldehydo-D-xylose [cytosol]. D-Xylose Reversible Transport, periplasmatic, no gene assigned.
- Zinc [extracellular space] <-> Zinc [periplasm]. Zinc diffusion extracellular to periplasm, no gene assigned.
- ATP [cytosol] + H2O [cytosol] + Zinc [periplasm] -> ADP [cytosol] + H+ [cytosol] + phosphate [cytosol] + Zinc [cytosol]. zinc transport via ABC system, periplasmatic (EC 3.6.3.5), no gene assigned.